Folate biosynthesis in Francisella sp. (strain TX077308)
Subsystem of Path2Models BMID000000141183, a genome-scale metabolic model of Francisella sp. (strain TX077308). It holds 22 reactions and 12 genes.
The model assigns no subsystems; reactions are grouped by the KEGG pathway of their KEGG reaction, so a group may be only a fragment of its pathway. Arrows are two-way because the pipeline did not curate directions.

reaction | equation | compartment | EC | gene rule | PMID
dihydrofolate:NAD+ oxidoreductase | H(+) + NADH(2-) + folate ⇌ dihydrofolate(2-) + NAD(+) | intracellular | 1.5.1.3 | F7308_0219 | -
5,6,7,8-tetrahydrofolate:NAD+ oxidoreductase | H(+) + NADH(2-) + dihydrofolate(2-) ⇌ (6S)-5,6,7,8-tetrahydrofolate + NAD(+) | intracellular | 1.5.1.3 | F7308_0219 | -
5,6,7,8-tetrahydrofolate:NAD+ oxidoreductase | 2 H(+) + 2 NADH(2-) + folate ⇌ (6S)-5,6,7,8-tetrahydrofolate + 2 NAD(+) | intracellular | 1.5.1.3 | F7308_0219 | -
5,6,7,8-tetrahydrofolate:NADP+ oxidoreductase | H(+) + dihydrofolate(2-) + NADPH ⇌ NADP(+) + (6S)-5,6,7,8-tetrahydrofolate | intracellular | 1.5.1.3 | F7308_0219 or MetaCyc_GHZ6_221_MONOMER | -
dihydrofolate:NADP+ oxidoreductase | H(+) + NADPH + folate ⇌ dihydrofolate(2-) + NADP(+) | intracellular | 1.5.1.3 | F7308_0219 | -
7,8-dihydropteroate:L-glutamate ligase (ADP-forming) | H(+) + dihydrofolate(2-) + ADP + phosphate ⇌ ATP + L-glutamate + 7,8-dihydropteroate | intracellular | 6.3.2.12, 6.3.2.17 | F7308_0276 or MetaCyc_GHZ6_278_MONOMER | -
2-amino-4-hydroxy-6-hydroxymethyl-7,8-dihydropteridine-diphosphate:4-aminobenzoate 2-amino-4-hydroxydihydropteridine-6-methenyltransferase | 2-Amino-4-hydroxy-6-hydroxymethyl-7,8-dihydropteridine diphosphate + 4-aminobenzoate ⇌ diphosphate(3-) + 7,8-dihydropteroate | intracellular | 2.5.1.15 | F7308_1321 or MetaCyc_GHZ6_1356_MONOMER | -
2-amino-4-hydroxy-6-hydroxymethyl-7,8-dihydropteridine:4-aminobenzoate 2-amino-4-hydroxydihydropteridine-6-methenyltransferase | H2O + 7,8-dihydropteroate ⇌ 4-aminobenzoate + 2-amino-6-(hydroxymethyl)-7,8-dihydropteridin-4-ol | intracellular | 2.5.1.15 | F7308_1321 | -
ATP:2-amino-4-hydroxy-6-hydroxymethyl-7,8-dihydropteridine 6'-pyrophosphotransferase | H(+) + 2-Amino-4-hydroxy-6-hydroxymethyl-7,8-dihydropteridine diphosphate + AMP ⇌ ATP + 2-amino-6-(hydroxymethyl)-7,8-dihydropteridin-4-ol | intracellular | 2.7.6.3 | F7308_1321 or MetaCyc_GHZ6_1356_MONOMER | -
2-amino-4-hydroxy-6-(D-erythro-1,2,3-trihydroxypropyl)-7,8-dihydropteridine glycolaldehyde-lyase | 7,8-dihydroneopterin ⇌ glycolaldehyde + 2-amino-6-(hydroxymethyl)-7,8-dihydropteridin-4-ol | intracellular | 4.1.2.25 | F7308_1322 or MetaCyc_GHZ6_1357_MONOMER | -
4-amino-4-deoxychorismate pyruvate-lyase | H(+) + pyruvate + 4-aminobenzoate ⇌ 4-amino-4-deoxychorismate(1-) | intracellular | 4.1.3.38 | F7308_1324 | -
chorismate:L-glutamine aminotransferase | chorismate(2-) + L-glutamine zwitterion ⇌ 4-amino-4-deoxychorismate(1-) + L-glutamate | intracellular | 2.6.1.85 | F7308_1324 or MetaCyc_GHZ6_1359_MONOMER or MetaCyc_GHZ6_1360_MONOMER | -
Tetrahydrofolyl-[Glu](n):L-glutamate gamma-ligase (ADP-forming) | Tetrahydrofolyl-[Glu](n) + ATP + L-glutamate ⇌ Tetrahydrofolyl-[Glu](n) + ADP + phosphate | intracellular | 6.3.2.17 | F7308_0276 | -
Tetrahydrofolate:L-glutamate gamma-ligase (ADP-forming) | ATP + (6S)-5,6,7,8-tetrahydrofolate + L-glutamate ⇌ a tetrahydrofolate-glutamate + ADP + phosphate | intracellular | 6.3.2.17 | F7308_0276 | -
R04638 | H2O + 7,8-dihydroneopterin 3'-triphosphate(4-) ⇌ H(+) + diphosphate(3-) + 7,8-dihydroneopterin 3'-phosphate(2-) | intracellular | 3.6.1.-, 3.6.1.n4 | - | -
R04621 | phosphate + 7,8-dihydroneopterin ⇌ 7,8-dihydroneopterin 3'-phosphate(2-) + H2O | intracellular | 3.6.1.- | - | -
5,6,7,8-tetrahydrofolate:NADP+ oxidoreductase | 2 H(+) + 2 NADPH + folate ⇌ 2 NADP(+) + (6S)-5,6,7,8-tetrahydrofolate | intracellular | 1.5.1.3 | F7308_0219 | -
7-aminomethyl-7-carbaguanine:NADP+ oxidoreductase | 3 H(+) + 7-cyano-7-deazaguanine + 2 NADPH ⇌ 7-ammoniomethyl-7-deazaguanine + 2 NADP(+) | intracellular | 1.7.1.13 | - | -
2-Amino-4-hydroxy-6-(erythro-1,2,3-trihydroxypropyl) dihydropteridine triphosphate hydrolase | H(+) + H2O + 7,8-dihydroneopterin 3'-triphosphate(4-) ⇌ 2,5-Diamino-6-(5'-triphosphoryl-3',4'-trihydroxy-2'-oxopentyl)- amino-4-oxopyrimidine | intracellular | 3.5.4.16 | F7308_1332 | -
2,5-Diaminopyrimidine nucleoside triphosphate mutase | H(+) + triaminopyrimidine triphosphate ⇌ 2,5-Diamino-6-(5'-triphosphoryl-3',4'-trihydroxy-2'-oxopentyl)- amino-4-oxopyrimidine | intracellular | 3.5.4.16 | F7308_1332 | -
GTP 8,9-hydrolase | H(+) + H2O + GTP ⇌ Formamidopyrimidine nucleoside triphosphate | intracellular | 3.5.4.16 | F7308_1332 | -
formamidopyrimidine nucleoside triphosphate amidohydrolase | H2O + Formamidopyrimidine nucleoside triphosphate ⇌ 2 H(+) + formate + triaminopyrimidine triphosphate | intracellular | 3.5.4.16 | F7308_1332 | -

Genes: F7308_0219, MetaCyc_GHZ6_221_MONOMER, F7308_1324, MetaCyc_GHZ6_1359_MONOMER, MetaCyc_GHZ6_1360_MONOMER, F7308_0276, MetaCyc_GHZ6_278_MONOMER, F7308_1321, MetaCyc_GHZ6_1356_MONOMER, F7308_1322, MetaCyc_GHZ6_1357_MONOMER, F7308_1332